One subsystem of Path2Models BMID000000141078, a genome-scale metabolic model of Sanguibacter keddieii (strain ATCC 51767 / DSM 10542 / NCFB 3025 / ST-74): 5 reactions and 4 genes.
The model assigns no subsystems; reactions are grouped by the KEGG pathway of their KEGG reaction, so a group may be only a fragment of its pathway. Arrows are two-way because the pipeline did not curate directions.

1. acetaldehyde:NAD+ oxidoreductase (CoA-acetylating), EC 1.2.1.10
   H(+) + NADH(2-) + acetyl-CoA(4-) <=> CoA + acetaldehyde + NAD(+)  (intracellular)
   Genes: Sked_09620 or MetaCyc_GHD3_959_MONOMER
   KEGG R00228

2. R05247, EC 1.13.11.-, 1.14.12.-
   H(+) + NADH(2-) + dioxygen + p-cumate <=> cis-5,6-dihydroxy-4-isopropylcyclohexa-1,3-dienecarboxylate + NAD(+)  (intracellular)
   Genes: Sked_21930
   KEGG R05247

3. R05297, EC 4.2.1.132, 4.2.1.80
   2-Hydroxy-cis-hex-2,4-dienoate + H2O <=> 4-hydroxy-2-oxohexanoate  (intracellular)
   KEGG R05297, R05864

4. R05298, EC 4.1.3.-, 4.1.3.39
   pyruvate + propanal <=> 4-hydroxy-2-oxohexanoate  (intracellular)
   KEGG R05298

5. R02601, EC 4.2.1.-, 4.2.1.80
   H2O + 2-Hydroxy-2,4-pentadienoate <=> 4-hydroxy-2-oxopentanoate  (intracellular)
   Genes: MetaCyc_GHD3_1096_MONOMER
   KEGG R02601

Genes: Sked_09620, MetaCyc_GHD3_959_MONOMER, Sked_21930, MetaCyc_GHD3_1096_MONOMER

Subsystem: Xylene degradation